Tetrahydrobiopterin metabolism in Escherichia coli PA5
Subsystem of AGORA2 Escherichia coli PA5, a genome-scale metabolic model of Escherichia coli PA5, version 2.01. It holds 3 reactions and 2 genes.

- 6,7-dihydrobiopterin + H+ + NADH → NAD+ + 5,6,7,8-tetrahydrobiopterin in the cytosol. 6, 7-Dihydropteridine Reductase (EC 1.5.1.34), encoded by ECPA5_RS21960.
- GTP + H2O → 7,8-dihydroneopterin 3-triphosphate(4-) + Formate + H+ in the cytosol. GTP Cyclohydrolase I (EC 3.5.4.16), encoded by 1005490.3.2831_1.peg.
- 6,7-dihydrobiopterin + H+ + NADPH → NADP+ + 5,6,7,8-tetrahydrobiopterin in the cytosol. NADPH:6, 7-Dihydropteridine Oxidoreductase Ec:1.5.1.34, encoded by ECPA5_RS21960.

Genes: ECPA5_RS21960, 1005490.3.2831_1.peg